AGORA2 Escherichia coli 9 0111: Benzoate degradation
Organism: Escherichia coli 9 0111
3 reactions and 2 genes.

- CoA + 3-Oxoadipyl-CoA -> Acetyl-CoA + Succinyl-CoA in the cytosol. 3-oxoadipyl-CoA thiolase (EC 2.3.1.174), no gene assigned.
- cis-1,2-dihydroxycyclohexa-3,5-diene-1-carboxylate + NAD+ -> Catechol + CO2 + H+ + NADH in the cytosol. 1,2-dihydrodihydroxybenzoate dehydrogenase (EC 1.3.1.25), encoded by WP_000347652.1. MetaNetX MNXR989.
- Benzoylformate + H+ <-> Benzaldehyde + CO2 in the cytosol. benzoylformate carboxy-lyase, encoded by EC90111_RS04450.

Genes: WP_000347652.1, EC90111_RS04450